EMBL GEMs Campylobacter curvus 525 92: Folate biosynthesis
Organism: Campylobacter curvus 525 92
3 reactions and 2 genes.
The model file names no subsystems; reactions are grouped by the subsystem or pathway that their identifiers have in BiGG, VMH, KEGG or MetaCyc, so a group may be only a fragment of its pathway.

1. Dihydroneopterin aldolase (DHNPA_1)
   Dihydroneopterin -> Glycolaldehyde + 2 Amino 4 hydroxy 6 hydroxymethyl 7 8 dihydropteridine  (cytosol)

2. Dihydropteroate synthase (DHPS)
   4-Aminobenzoate + 2 Amino 4 hydroxy 6 hydroxymethyl 7 8 dihydropteridine -> Dihydropteroate + H2O  (cytosol)
   Genes: WP_011992138.1

3. PABB, EC 2.6.1.85
   Chorismate + Ammonium -> 4-amino-4-deoxychorismate + H2O  (cytosol)
   Genes: WP_009649645.1

Genes: WP_011992138.1, WP_009649645.1